One subsystem of blankName (saracardoso/Metabolic_Models), a genome-scale metabolic model of Homo sapiens: 39 reactions and 38 genes.

1. MAR02368, EC 1.14.19.3
   H+ + linoleoyl-CoA + NADPH + O2 => gamma-linolenoyl-CoA + 2 H2O + NADP+  (cytosol)
   Genes: FADS2 or FADS1 or FADS3
   KEGG R03814; MetaNetX MNXR108447

2. MAR02371, EC 2.3.1.199
   gamma-linolenoyl-CoA + H+ + malonyl-CoA => 3-oxo-dihomo-gamma-linolenoyl-CoA + CO2 + CoA  (cytosol)
   Genes: ELOVL5 or ELOVL1 or ELOVL4 or ELOVL3 or ELOVL7 or ELOVL6 or ELOVL2
   Evidence: PMID 10970790, 10970790
   MetaNetX MNXR103788

3. MAR02374
   3-oxo-dihomo-gamma-linolenoyl-CoA + H+ + NADPH => 3(S)-hydroxy-dihomo-gamma-linolenoyl-CoA + NADP+  (cytosol)

4. MAR02376
   3(S)-hydroxy-dihomo-gamma-linolenoyl-CoA => H2O + trans-2-cis,cis,cis-8,11,14-eicosatetraenoyl-CoA  (cytosol)

5. MAR02378, EC 1.3.1.93
   H+ + NADPH + trans-2-cis,cis,cis-8,11,14-eicosatetraenoyl-CoA => dihomo-gamma-linolenoyl-CoA + NADP+  (cytosol)
   Genes: TECR or TECRL
   Evidence: PMID 10970790, 10970790
   MetaNetX MNXR103789

6. MAR02380, EC 1.14.19.-
   dihomo-gamma-linolenoyl-CoA + H+ + NADPH + O2 => arachidonyl-CoA + 2 H2O + NADP+  (cytosol)
   Genes: FADS2 or FADS1 or FADS3 Closed in the default model.

7. MAR02383, EC 2.3.1.199
   arachidonyl-CoA + H+ + malonyl-CoA => 3-oxo-docosa-7,10,13,16-all-cis-tetraenoyl-CoA + CO2 + CoA  (cytosol)
   Genes: ELOVL5 or ELOVL1 or ELOVL4 or ELOVL3 or ELOVL7 or ELOVL6 or ELOVL2
   Evidence: PMID 10970790, 10970790
   MetaNetX MNXR103807, MNXR119827 Closed in the default model.

8. MAR02387, EC 1.1.1.330
   3-oxo-docosa-7,10,13,16-all-cis-tetraenoyl-CoA + H+ + NADPH => 3(S)-hydroxy-docosa-7,10,13,16-all-cis-tetraenoyl-CoA + NADP+  (cytosol)
   Genes: HSD17B12
   Evidence: PMID 10970790, 10970790
   MetaNetX MNXR103808 Closed in the default model.

9. MAR02389, EC 4.2.1.134
   3(S)-hydroxy-docosa-7,10,13,16-all-cis-tetraenoyl-CoA => (2E,7Z,10Z,13Z,16Z)-docosapentaenoyl-CoA + H2O  (cytosol)
   Genes: HACD3 or HIGD2A or HACD1 or HACD4 or HACD2
   Evidence: PMID 10970790, 10970790
   MetaNetX MNXR103809 Closed in the default model.

10. MAR02391
   (2E,7Z,10Z,13Z,16Z)-docosapentaenoyl-CoA + H+ + NADPH => (7Z,10Z,13Z,16Z)-docosatetraenoyl-CoA + NADP+  (cytosol)
   Rhea 39332, 39331 Closed in the default model.

11. MAR02393
   (7Z,10Z,13Z,16Z)-docosatetraenoyl-CoA + H+ + NADPH + O2 => (4Z,7Z,10Z,13Z,16Z)-docosapentaenoyl-CoA + 2 H2O + NADP+  (cytosol) Closed in the default model.

12. MAR02395, EC 2.3.1.199
   (7Z,10Z,13Z,16Z)-docosatetraenoyl-CoA + H+ + malonyl-CoA => 3-oxo-tetracosa-9,12,15,18-all-cis-tetraenoyl-CoA + CO2 + CoA  (cytosol)
   Genes: ELOVL5 or ELOVL1 or ELOVL4 or ELOVL3 or ELOVL7 or ELOVL6 or ELOVL2

13. MAR02397, EC 1.1.1.330
   3-oxo-tetracosa-9,12,15,18-all-cis-tetraenoyl-CoA + H+ + NADPH => 3(S)-hydroxy-tetracosa-12,15,18,21-all-cis-tetraenoyl-CoA + NADP+  (cytosol)
   Genes: HSD17B12
   Evidence: PMID 10970790, 10970790
   MetaNetX MNXR103810

14. MAR02399, EC 4.2.1.134
   3(S)-hydroxy-tetracosa-12,15,18,21-all-cis-tetraenoyl-CoA => 2-trans-9,12,15,18-all-cis-tetracosapentaenoyl-CoA + H2O  (cytosol)
   Genes: HACD3 or HIGD2A or HACD1 or HACD4 or HACD2
   Evidence: PMID 10970790, 10970790
   MetaNetX MNXR103811

15. MAR02401, EC 1.3.1.93
   2-trans-9,12,15,18-all-cis-tetracosapentaenoyl-CoA + H+ + NADPH => (9Z,12Z,15Z,18Z)-tetracosatetraenoyl-CoA + NADP+  (cytosol)
   Genes: TECR or TECRL
   Evidence: PMID 10970790, 10970790
   MetaNetX MNXR103806

16. MAR02403
   (9Z,12Z,15Z,18Z)-tetracosatetraenoyl-CoA + H+ + NADPH + O2 => (6Z,9Z,12Z,15Z,18Z)-tetracosapentaenoyl-CoA + 2 H2O + NADP+  (cytosol) Closed in the default model.

17. MAR02415, EC 2.3.1.199
   dihomo-gamma-linolenoyl-CoA + H+ + malonyl-CoA => 3-oxo-docosa-cis,cis,cis-10,13,16-trienoyl-CoA + CO2 + CoA  (cytosol)
   Genes: ELOVL5 or ELOVL1 or ELOVL4 or ELOVL3 or ELOVL7 or ELOVL6 or ELOVL2
   Evidence: PMID 10970790, 10970790
   MetaNetX MNXR103816

18. MAR02417, EC 1.1.1.330
   3-oxo-docosa-cis,cis,cis-10,13,16-trienoyl-CoA + H+ + NADPH => 3(S)-hydroxy-10,13,16-all-cis-docosatrienoyl-CoA + NADP+  (cytosol)
   Genes: HSD17B12
   Evidence: PMID 10970790, 10970790
   MetaNetX MNXR103817

19. MAR02419, EC 4.2.1.134
   3(S)-hydroxy-10,13,16-all-cis-docosatrienoyl-CoA => H2O + trans,cis,cis,cis-2,10,13,16-docosatetraenoyl-CoA  (cytosol)
   Genes: HACD3 or HIGD2A or HACD1 or HACD4 or HACD2
   Evidence: PMID 10970790, 10970790
   MetaNetX MNXR103818

20. MAR02421, EC 1.3.1.93
   H+ + NADPH + trans,cis,cis,cis-2,10,13,16-docosatetraenoyl-CoA => 10,13,16-docosatrienoyl-CoA + NADP+  (cytosol)
   Genes: TECR or TECRL
   Evidence: PMID 10970790, 10970790
   MetaNetX MNXR103819

21. MAR02408, EC 1.3.3.6
   (6Z,9Z,12Z,15Z,18Z)-tetracosapentaenoyl-CoA + O2 => H2O2 + trans-2-all-cis-6,9,12,15,18-tetracosahexaenoyl-CoA  (peroxisome)
   Genes: ACOX3 or ACOX1
   Evidence: PMID 11734209, 11734209

22. MAR02409, EC 4.2.1.17
   H2O + trans-2-all-cis-6,9,12,15,18-tetracosahexaenoyl-CoA => 3(S)-hydroxy-tetracosa-6,9,12,15,18-all-cis-pentaenoyl-CoA  (peroxisome)
   Genes: HADHA and EHHADH and ECI1 and ECI2
   Evidence: PMID 11734209, 11734209

23. MAR02410, EC 1.1.1.35, 1.1.1.211
   3(S)-hydroxy-tetracosa-6,9,12,15,18-all-cis-pentaenoyl-CoA + NAD+ => 3-oxo-all-cis-6,9,12,15,18-tetracosapentaenoyl-CoA + H+ + NADH  (peroxisome)
   Genes: ACAA1 and EHHADH and HSD17B4
   Evidence: PMID 11734209, 11734209

24. MAR02411, EC 2.3.1.16
   3-oxo-all-cis-6,9,12,15,18-tetracosapentaenoyl-CoA + CoA => (4Z,7Z,10Z,13Z,16Z)-docosapentaenoyl-CoA + acetyl-CoA  (peroxisome)
   Genes: ACAA1 and MYO5B
   Evidence: PMID 11734209, 11734209
   KEGG R07953

25. MAR02423, EC 2.3.1.199
   H+ + linoleoyl-CoA + malonyl-CoA => 3-oxoeicosa-cis,cis-11,14-dienoyl-CoA + CO2 + CoA  (cytosol)
   Genes: ELOVL5 or ELOVL1 or ELOVL4 or ELOVL3 or ELOVL7 or ELOVL6 or ELOVL2
   Evidence: PMID 10970790, 10970790
   MetaNetX MNXR103812

26. MAR02426, EC 1.1.1.330
   3-oxoeicosa-cis,cis-11,14-dienoyl-CoA + H+ + NADPH => (3S)-hydroxy-eicosa-cis,cis-11,14-dienoyl-CoA + NADP+  (cytosol)
   Genes: HSD17B12
   Evidence: PMID 10970790, 10970790
   MetaNetX MNXR103813

27. MAR02428, EC 4.2.1.134
   (3S)-hydroxy-eicosa-cis,cis-11,14-dienoyl-CoA => H2O + trans,cis,cis-2,11,14-eicosatrienoyl-CoA  (cytosol)
   Genes: HACD3 or HIGD2A or HACD1 or HACD4 or HACD2
   Evidence: PMID 10970790, 10970790
   MetaNetX MNXR103814

28. MAR02430, EC 1.3.1.93
   H+ + NADPH + trans,cis,cis-2,11,14-eicosatrienoyl-CoA => (11Z,14Z)-eicosadienoyl-CoA + NADP+  (cytosol)
   Genes: TECR or TECRL
   Evidence: PMID 10970790, 10970790
   MetaNetX MNXR103815

29. MAR02433, EC 2.3.1.199
   (11Z,14Z)-eicosadienoyl-CoA + H+ + malonyl-CoA => 3-oxodocasa-cis,cis-13,16-dienoyl-CoA + CO2 + CoA  (cytosol)
   Genes: ELOVL5 or ELOVL1 or ELOVL4 or ELOVL3 or ELOVL7 or ELOVL6 or ELOVL2
   Evidence: PMID 10970790, 10970790
   MetaNetX MNXR103812

30. MAR02434, EC 1.1.1.330
   3-oxodocasa-cis,cis-13,16-dienoyl-CoA + H+ + NADPH => (3S)-hydroxy-docasa-cis,cis-13,16-dienoyl-CoA + NADP+  (cytosol)
   Genes: HSD17B12
   Evidence: PMID 10970790, 10970790
   MetaNetX MNXR103813

31. MAR02435, EC 4.2.1.134
   (3S)-hydroxy-docasa-cis,cis-13,16-dienoyl-CoA => H2O + trans,cis,cis-2,13,16-docasatrienoyl-CoA  (cytosol)
   Genes: HACD3 or HIGD2A or HACD1 or HACD4 or HACD2
   Evidence: PMID 10970790, 10970790
   MetaNetX MNXR103814

32. MAR02436, EC 1.3.1.93
   H+ + NADPH + trans,cis,cis-2,13,16-docasatrienoyl-CoA => (13Z,16Z)-docosadienoyl-CoA + NADP+  (cytosol)
   Genes: TECR or TECRL
   Evidence: PMID 10970790, 10970790
   MetaNetX MNXR103815

33. MAR03452, EC 1.3.8.7, 1.3.8.8, 1.3.8.9, 1.3.99.-
   FAD + gamma-linolenoyl-CoA => (2E,6Z,9Z,12Z)-octadecatetraenoyl-CoA + FADH2  (mitochondria)
   Genes: ACADVL or ACADL or ACADM or ACAD9
   Evidence: PMID 10407780, 7775433

34. MAR03453, EC 4.2.1.17
   (2E,6Z,9Z,12Z)-octadecatetraenoyl-CoA + H2O => 3(S)-hydroxy-(6Z,9Z,12Z)-octadecatrienoyl-CoA  (mitochondria)
   Genes: HADHA and EHHADH and ECHS1
   Evidence: PMID 10407780, 7775433

35. MAR03454, EC 1.1.1.35, 1.1.1.211
   3(S)-hydroxy-(6Z,9Z,12Z)-octadecatrienoyl-CoA + NAD+ <=> 3-oxo-(6Z,9Z,12Z)-octadecatrienoyl-CoA + H+ + NADH  (mitochondria)
   Genes: HSD17B10 and HADHA and HADH
   Evidence: PMID 10407780, 7775433

36. MAR03455, EC 2.3.1.16, 1.1.1.211
   (4Z,7Z,10Z)-hexadecatrienoyl-CoA + acetyl-CoA <=> 3-oxo-(6Z,9Z,12Z)-octadecatrienoyl-CoA + CoA  (mitochondria)
   Genes: HADHA and HADHB and ACAA2
   Evidence: PMID 10407780, 7775433

37. MAR03456, EC 1.3.8.7, 1.3.8.8, 1.3.8.9, 1.3.99.-
   (4Z,7Z,10Z)-hexadecatrienoyl-CoA + O2 => (2E,4Z,7Z,10Z)-hexadecatetraenoyl-CoA + H2O2  (mitochondria)
   Genes: ACADVL or ACADL or ACADM or ACAD9
   Evidence: PMID 10407780, 7775433

38. MAR03457, EC 1.3.1.34
   (2E,4Z,7Z,10Z)-hexadecatetraenoyl-CoA + H+ + NADPH <=> (3Z,7Z,10Z)-hexadecatrienoyl-CoA + NADP+  (mitochondria)
   Genes: DECR1 or DECR2
   Evidence: PMID 10407780, 7775433

39. MAR03458, EC 5.3.3.8
   (3Z,7Z,10Z)-hexadecatrienoyl-CoA => trans,cis,cis-2,7,10-hexadecatrienoyl-CoA  (mitochondria)
   Genes: ECI1 or ECI2
   Evidence: PMID 10407780, 7775433

Genes: FADS2, FADS1, FADS3, ELOVL5, ELOVL1, ELOVL4, ELOVL3, ELOVL7, ELOVL6, ELOVL2, TECR, TECRL, HSD17B12, HACD3, HIGD2A, HACD1, HACD4, HACD2, ACOX3, ACOX1, HADHA, EHHADH, ECI1, ECI2, ACAA1, HSD17B4, MYO5B, ACADVL, ACADL, ACADM, ACAD9, ECHS1, HSD17B10, HADH, HADHB, ACAA2, DECR1, DECR2

Subsystem: Omega-6 fatty acid metabolism